Nitrotoluene degradation in Desulfovibrio hydrothermalis AM13 = DSM 14728
Subsystem of Path2Models BMID000000142678, a genome-scale metabolic model of Desulfovibrio hydrothermalis AM13 = DSM 14728. It holds 2 reactions and 8 genes.
The model assigns no subsystems; reactions are grouped by the KEGG pathway of their KEGG reaction, so a group may be only a fragment of its pathway. Arrows are two-way because the pipeline did not curate directions.

1. R08035 (MNXR17779_i), EC 1.8.99.3
   2,4,6-triaminotoluene ⇌ 2,4-Diamino-6-hydroxylaminotoluene  (intracellular)
   Genes: DESAM_20116 or DESAM_20117

2. R08034 (MNXR17778_i), EC 1.12.7.2, 1.12.99.6, 1.2.7.1, 1.2.7.4, 1.2.99.2, 2.1.1.245
   2,4-Diamino-6-nitrotoluene ⇌ 2,4-Diamino-6-hydroxylaminotoluene  (intracellular)
   Genes: DESAM_22046 or DESAM_22496 or DESAM_22112 or DESAM_22113 or DESAM_22353 or DESAM_22354